SRR9222326.asm1 (Gibbons-Lab/2021_microbiome_course_data): Anaplerotic Reactions
Organism: an organism or community that the file does not name
5 reactions and 5 genes.
The model file names no subsystems; reactions are grouped by the subsystem or pathway that their identifiers have in BiGG, VMH, KEGG or MetaCyc, so a group may be only a fragment of its pathway.

reaction | equation | compartment | EC | gene rule | PMID
ME1: Malic enzyme (NAD) | L-Malate + Nicotinamide adenine dinucleotide -> CO2 + Nicotinamide adenine dinucleotide - reduced + Pyruvate | cytosol | 1.1.1.38, 1.1.1.39 | k141_90_63 | -
ME2: Malic enzyme (NADP) | L-Malate + Nicotinamide adenine dinucleotide phosphate -> CO2 + Nicotinamide adenine dinucleotide phosphate - reduced + Pyruvate | cytosol | 1.1.1.40 | k141_90_63 | -
PPA: Inorganic diphosphatase | H2O + Diphosphate -> H+ + 2 Phosphate | cytosol | 3.6.1.1 | k141_127_55 or k141_127_76 or k141_140_53 | -
PPA2: Inorganic triphosphatase | H2O + Inorganic triphosphate -> H+ + Phosphate + Diphosphate | cytosol | 3.6.1.25 | k141_140_53 | -
PPCK: Phosphoenolpyruvate carboxykinase | ATP + Oxaloacetate -> ADP + CO2 + Phosphoenolpyruvate | cytosol | 4.1.1.49 | k141_124_51 | -